De Novo Triacylglycerol Biosynthesis TG(15:0/20:1(11Z)/24:0) (SMP0089012, PW090031)

Organism: Rattus norvegicus
Category: Metabolic

Description
A triglyceride (TG, triacylglycerol, TAG, or triacylglyceride) is an ester derived from glycerol and three fatty acids. Triglycerides are the main constituents of body fat in humans and other animals, as well as vegetable fat. They are also present in the blood to enable the bidirectional transference of adipose fat and blood glucose from the liver, and are a major component of human skin oils (Wikipedia). De novo biosynthesis of triglycerides is also known as the phosphatidic acid pathway, and it is mainly associated with the liver and adipose tissue. All membrane-localized enzymes are coloured dark green in the image. First, dihydroxyacetone phosphate (or glycerone phosphate) from glycolysis is used by the cytosolic enzyme glycerol-3-phosphate dehydrogenase [NAD(+)] to synthesize sn-glycerol 3-phosphate. Second, the mitochondrial outer membrane enzyme glycerol-3-phosphate acyltransferase esterifies an acyl-group to the sn-1 position of sn-glycerol 3-phosphate to form 1-acyl-sn-glycerol 3-phosphate (lysophosphatidic acid or LPA). The next three steps are localized to the endoplasmic reticulum membrane. The enzyme 1-acyl-sn-glycerol-3-phosphate acyltransferase converts LPA into phosphatidic acid (1,2-diacyl-sn-glycerol 3-phosphate) by esterifying an acyl-group to the sn-2 position of the glycerol backbone. Next, magnesium-dependent phosphatidate phosphatase catalyzes the conversion of phosphatidic acid into diacylglycerol. Last, the enzyme diacylglycerol O-acyltransferase synthesizes triacylglycerol from diacylglycerol and a fatty acyl-CoA.

Reactions and transport
1. NADH + Dihydroxyacetone phosphate + Hydrogen Ion => NAD + Glycerol 3-phosphate; enzyme: Glycerol-3-phosphate dehydrogenase [NAD(+)], cytoplasmic (Gpd1l)
2. Pentadecanoyl-CoA + Glycerol 3-phosphate => Coenzyme A + LPA(15:0/0:0); enzyme: Glycerol-3-phosphate acyltransferase 2, mitochondrial (Gpat2)
3. Transport: LPA(15:0/0:0) [Mitochondrial Outer Membrane] => LPA(15:0/0:0) [Endoplasmic Reticulum Membrane]
4. Gondoyl-CoA + LPA(15:0/0:0) => Coenzyme A + PA(15:0/20:1(11Z)); enzyme: 1-acylglycerol-3-phosphate O-acyltransferase 1
5. Water + PA(15:0/20:1(11Z)) => DG(15:0/20:1(11Z)/0:0) + Phosphate; enzyme: Lipin 2
6. Tetracosanoyl-CoA + DG(15:0/20:1(11Z)/0:0) => Coenzyme A + TG(15:0/20:1(11Z)/24:0); enzyme: Diacylglycerol O-acyltransferase (Dgat1)

Linked pathways
Glycolysis via Dihydroxyacetone phosphate

Proteins
Glycerol-3-phosphate dehydrogenase [NAD(+)] (Gpd1l, D3ZAP9); Glycerol-3-phosphate acyltransferase 2, mitochondrial (Gpat2, D3ZI76); 1-acylglycerol-3-phosphate O-acyltransferase 1; Lipin 2; Diacylglycerol O-acyltransferase 1 (Dgat1, Q9ERM3)

Metabolites
Coenzyme A; DG(15:0/20:1(11Z)/0:0); Dihydroxyacetone phosphate; Glycerol 3-phosphate; Gondoyl-CoA; Hydrogen Ion; LPA(15:0/0:0); NAD; NADH; PA(15:0/20:1(11Z)); Pentadecanoyl-CoA; Phosphate; TG(15:0/20:1(11Z)/24:0); Tetracosanoyl-CoA; Water